Cardiolipin Biosynthesis CL(14:0/15:1(9Z)/15:1(9Z)/18:0) (SMP0008034, PW008892)

Organism: Saccharomyces cerevisiae
Category: Metabolite Pathway / Metabolic

Summary
The biosynthesis of cardiolipin (CL) begins in the endoplasmic reticulum. Glycerone phosphate interacts with an NADPH resulting in the release of NADP and glycerol 3-phosphate. Glycerol 3-phosphate reacts with glycerol-3-phosphate O-acyltransferase resulting in the release of 1-acyl-sn-glycerol 3-phosphate (lysophosphatidic acid or LysoPA). The resulting compound reacts with an acyl-CoA via lysophosphatidate acyltransferase, resulting in the release of a phosphatidic acid (PA or 1,2-diacyl-sn-glycerol 3-phosphate). Phosphatidic acid is transported to the mitochondrial outer membrane. Once in, it gets transported into the mitochondrial inner membrane. The phosphatidic acid reacts with cytidine triphosphate through a phosphatidate cytidyltransferase resulting in the release of a CDP-diacylglycerol (CDP-DG). The resulting compound reacts with a glycerol 3-phosphate through a CDP-diacylglycerol-glycerol-3-phosphate 3-phosphatidyltransferase resulting in the release of cytidine monophosphate and phosphatidylglycerophosphate (PGP). PGP reacts with phosphatidylglycerophosphatase GEP4 resulting in the release of phosphatidylglycerol (PG). PG reacts with a CDP-DG through a cardiolipin synthase resulting in the release of CL and cytidine monophosphate. Cardiolipin remodelling begins with the removal of an acyl chain to form 1-monolysocardiolipin (1-MLCL) via the lipase Cld1p. This is followed by the enzyme Taz1p transferring an acyl chain from a phospholipid (e.g. phosphatidylcholine) to reform cardiolipin.

Reactions and transport
1. Hydrogen Ion + Glycerone phosphate + NADPH => NADP + Glycerol 3-phosphate
2. (2E)-Hexadecenoyl-CoA + Glycerol 3-phosphate => Coenzyme A + 1-palmitoylglycerol 3-phosphate; catalysed by Glycerol-3-phosphate O-acyltransferase (GPT2, SCT1)
3. Palmityl-CoA + 1-palmitoylglycerol 3-phosphate => Coenzyme A + PA(14:0/15:1(9Z)); catalysed by oleoyl-CoA: lysophosphatidate acyltransferase (LOA1, ALE1, TGL4, SLC1, TGL5)
4. Transport: PA(14:0/15:1(9Z)) [Mitochondrial Outer Membrane] => PA(14:0/15:1(9Z)) [Inner Membrane]; transporter: Ups1/Mdm35p heterodimer (UPS1, MDM35)
5. Transport: PA(14:0/15:1(9Z)) [Endoplasmic Reticulum] => PA(14:0/15:1(9Z)) [Mitochondrial Outer Membrane]; transporter: ERMES COMPLEX (MMM1, MDM12, MDM10, MDM34)
6. Cytidine triphosphate + PA(14:0/15:1(9Z)) + Hydrogen Ion => CDP-DG(14:0/15:1(9Z)) + Pyrophosphate; catalysed by Phosphatidate cytidylyltransferase (CDS1, TAM41); EC 2.7.7.41
7. CDP-DG(14:0/15:1(9Z)) + Glycerol 3-phosphate => Cytidine monophosphate + PGP(16:0/16:0) + Hydrogen Ion; catalysed by CDP-diacylglycerol--glycerol-3-phosphate 3-phosphatidyltransferase (PGS1); EC 2.7.8.5
8. Water + PGP(16:0/16:0) => PG(16:0/16:0) + Phosphate; catalysed by Phosphatidylglycerophosphatase GEP4, mitochondrial (GEP4); EC 3.1.3.27
9. PG(16:0/16:0) + CDP-DG(15:1(9Z)/18:0) => Cytidine monophosphate + CL(14:0/15:1(9Z)/15:1(9Z)/18:0) + Hydrogen Ion; catalysed by Cardiolipin synthase (CMP-forming) (CRD1); EC 2.7.8.41
10. CL(14:0/15:1(9Z)/15:1(9Z)/18:0) => CL(14:0/15:1(9Z)/15:1(9Z)/18:0) (the change is not specified)
11. CL(14:0/15:1(9Z)/15:1(9Z)/18:0) => 1-MLCL(0:0/14:0/15:1(9Z)/15:1(9Z)); catalysed by lipase Cldp1 (CENPK1137D_3078)
12. 1-MLCL(0:0/14:0/15:1(9Z)/15:1(9Z)) => 2-MLCL(14:0/15:1(9Z)/15:1(9Z)/0:0)
13. 2-MLCL(14:0/15:1(9Z)/15:1(9Z)/0:0) => 2-MLCL(14:0/15:1(9Z)/15:1(9Z)/0:0) (the change is not specified)
14. 2-MLCL(14:0/15:1(9Z)/15:1(9Z)/0:0) => CL(14:0/15:1(9Z)/15:1(9Z)/18:0); catalysed by transacylase Taz1p (CENPK1137D_1833)

Proteins
Glycerol-3-phosphate O-acyltransferase 2 (GPT2, P36148); Glycerol-3-phosphate O-acyltransferase 1 (SCT1, P32784); acyl-CoA:lyso-phospholipid acyltransferase (ALE1, Q08548); Probable 1-acyl-sn-glycerol-3-phosphate acyltransferase (SLC1, P33333); Lipase 4 (TGL4, P36165); Lysophosphatidic acid:oleoyl-CoA acyltransferase 1 (LOA1, Q06508); Lipase 5 (TGL5, Q12043); CDP-diacylglycerol--glycerol-3-phosphate 3-phosphatidyltransferase (PGS1, P25578); Phosphatidate cytidylyltransferase, mitochondrial (TAM41, P53230); Phosphatidylglycerophosphatase GEP4, mitochondrial (GEP4, P38812); Protein UPS1, mitochondrial (UPS1, Q05776); Mitochondrial distribution and morphology protein 34 (MDM34, P53083); Phosphatidate cytidylyltransferase (CDS1, P38221); Mitochondrial distribution and morphology protein 35 (MDM35, O60200); Maintenance of mitochondrial morphology protein 1 (MMM1, P41800); Mitochondrial distribution and morphology protein 10 (MDM10, P18409); Mitochondrial distribution and morphology protein 12 (MDM12, Q92328); Cardiolipin synthase (CMP-forming) (CRD1, Q07560); lipase Cldp1 (CENPK1137D_3078, N1P9W4); transacylase Taz1p (CENPK1137D_1833, N1NWI7)

Metabolites
(2E)-Hexadecenoyl-CoA; 1-MLCL(0:0/14:0/15:1(9Z)/15:1(9Z)); 1-palmitoylglycerol 3-phosphate; 2-MLCL(14:0/15:1(9Z)/15:1(9Z)/0:0); CDP-DG(14:0/15:1(9Z)); CDP-DG(15:1(9Z)/18:0); CL(14:0/15:1(9Z)/15:1(9Z)/18:0); Coenzyme A; Cytidine monophosphate; Cytidine triphosphate; Glycerol 3-phosphate; Glycerone phosphate; Hydrogen Ion; NADP; NADPH; PA(14:0/15:1(9Z)); PG(16:0/16:0); PGP(16:0/16:0); Palmityl-CoA; Phosphate; Pyrophosphate; Water

References
PMID 8196651, PMID 7961476, PMID 15210723, PMID 7476212, PMID 8789261, PMID 9169874, PMID 11544256, PMID 8196765, PMID 24374639, PMID 7608137, PMID 1332308, PMID 8972579, PMID 8203164